One subsystem of Lactobacillus sp. UMNPBX13 (Tjmoutinho/Lactobacillus), a genome-scale metabolic model of Lactobacillus sp. UMNPBX13: 13 reactions and 2 genes.
The model file names no subsystems; reactions are grouped by the subsystem or pathway that their identifiers have in BiGG, VMH, KEGG or MetaCyc, so a group may be only a fragment of its pathway.

reaction | equation | compartment | EC | gene rule | PMID
(S)-3-Hydroxyhexadecanoyl-CoA:NAD+ oxidoreductase | NAD + (S)-3-Hydroxyhexadecanoyl-CoA ⇌ NADH + H+ + 3-Oxopalmitoyl-CoA | cytosol | 1.1.1.211, 1.1.1.35 | 2042034_._3_._peg_._1197 or 2042034_._3_._peg_._1197 | -
myristoyl-CoA:acetylCoA C-myristoyltransferase | Acetyl-CoA + Myristoyl-CoA ⇌ CoA + 3-Oxopalmitoyl-CoA | cytosol | 2.3.1.155, 2.3.1.16 | 2042034_._3_._peg_._1951 | -
Hexanoyl-CoA:acetyl-CoA C-acyltransferase | Acetyl-CoA + Hexanoyl-CoA ⇌ CoA + 3-Oxooctanoyl-CoA | cytosol | 2.3.1.16 | 2042034_._3_._peg_._1951 | -
(S)-Hydroxyoctanoyl-CoA:NAD+ oxidoreductase | NAD + (S)-Hydroxyoctanoyl-CoA ⇌ NADH + H+ + 3-Oxooctanoyl-CoA | cytosol | 1.1.1.211, 1.1.1.35 | 2042034_._3_._peg_._1197 or 2042034_._3_._peg_._1197 | -
(S)-3-Hydroxytetradecanoyl-CoA:NAD+ oxidoreductase | NAD + (S)-3-Hydroxytetradecanoyl-CoA ⇌ NADH + H+ + 3-Oxotetradecanoyl-CoA | cytosol | 1.1.1.211, 1.1.1.35 | 2042034_._3_._peg_._1197 or 2042034_._3_._peg_._1197 | -
Lauroyl-CoA:acetyl-CoA C-acyltransferase | Acetyl-CoA + Lauroyl-CoA ⇌ CoA + 3-Oxotetradecanoyl-CoA | cytosol | 2.3.1.16 | 2042034_._3_._peg_._1951 | -
(S)-Hydroxydecanoyl-CoA:NAD+ oxidoreductase | NAD + (S)-Hydroxydecanoyl-CoA ⇌ NADH + H+ + 3-Oxodecanoyl-CoA | cytosol | 1.1.1.211, 1.1.1.35 | 2042034_._3_._peg_._1197 or 2042034_._3_._peg_._1197 | -
Octanoyl-CoA:acetyl-CoA C-acyltransferase | Acetyl-CoA + Octanoyl-CoA ⇌ CoA + 3-Oxodecanoyl-CoA | cytosol | 2.3.1.16 | 2042034_._3_._peg_._1951 | -
Decanoyl-CoA:acetyl-CoA C-acyltransferase | Acetyl-CoA + Decanoyl-CoA ⇌ CoA + 3-Oxododecanoyl-CoA | cytosol | 2.3.1.16 | 2042034_._3_._peg_._1951 | -
(S)-3-Hydroxydodecanoyl-CoA:NAD+ oxidoreductase | NAD + (S)-3-Hydroxydodecanoyl-CoA ⇌ NADH + H+ + 3-Oxododecanoyl-CoA | cytosol | 1.1.1.211, 1.1.1.35 | 2042034_._3_._peg_._1197 or 2042034_._3_._peg_._1197 | -
(3S)-3-Hydroxyacyl-CoA:NAD+ oxidoreductase | NAD + (S)-3-Hydroxyacyl-CoA ⇌ NADH + H+ + 3-Oxoacyl-CoA | cytosol | 1.1.1.-, 1.1.1.211, 1.1.1.35 | 2042034_._3_._peg_._1197 | -
(S)-Hydroxyhexanoyl-CoA:NAD+ oxidoreductase | NAD + (S)-Hydroxyhexanoyl-CoA ⇌ NADH + H+ + 3-Oxohexanoyl-CoA | cytosol | 1.1.1.211, 1.1.1.35 | 2042034_._3_._peg_._1197 or 2042034_._3_._peg_._1197 | -
butanoyl-CoA:acetyl-CoA C-butanoyltransferase | Acetyl-CoA + Butyryl-CoA ⇌ CoA + 3-Oxohexanoyl-CoA | cytosol | 2.3.1.16, 2.3.1.9 | 2042034_._3_._peg_._1951 or 2042034_._3_._peg_._1951 | -

Subsystem: Fatty acid elongation